AGORA2 Salmonella enterica subsp enterica serovar Enteritidis str CDC 2010K 1795: Glycerophospholipid metabolism (part 2 of 2)
Organism: Salmonella enterica subsp enterica serovar Enteritidis str CDC 2010K 1795
189 reactions and 26 genes.

- CDP-1,2-dianteisoheptadecanoylglycerol (14-methyl-hexadecanoyl, anteiso-C17) + Glycerol 3-phosphate → CMP + H+ + Phosphatidylglycerophosphate (14-methyl-hexadecanoyl, anteiso-C17) in the cytosol. anteisoheptadecanoyl-CDPdiacylglycerolsn-glycerol-3-phosphate 3-phosphatidyltransferase (EC 2.7.8.5), encoded by SEEE1795_RS44190.
- H2O + Phosphatidylglycerophosphate (14-methyl-hexadecanoyl, anteiso-C17) → Phosphatidylglycerol (14-methyl-hexadecanoyl, anteiso-C17) + phosphate in the cytosol. anteisoheptadecanoyl-Phosphatidylglycerophosphate phosphohydrolase (EC 3.1.3.27), encoded by SEEE1795_RS31165 or SEEE1795_RS41245.
- CDP-1,2-dianteisoheptadecanoylglycerol (14-methyl-hexadecanoyl, anteiso-C17) + L-serine → CMP + H+ + Phosphatidylserine (14-methyl-hexadecanoyl, anteiso-C17) in the cytosol. anteisoheptadecanoyl-CDPdiacylglycerol-serine O-phosphatidyltransferase (EC 2.7.8.8), encoded by SEEE1795_RS27325.
- H+ + Phosphatidylserine (14-methyl-hexadecanoyl, anteiso-C17) → CO2 + Phosphatidylethanolamine (14-methyl-hexadecanoyl, anteiso-C17) in the cytosol. anteisoheptadecanoyl-phosphatidylserine decarboxylase (EC 4.1.1.65), encoded by SEEE1795_RS38265.
- Glycerol 3-phosphate + H+ + fa1coa,Iso-C14:0 CoA Isotetradecanoyl-CoA → 1-isotetradecanoyl-sn-glycerol 3-phosphate (12-methyl-tridecanoyl, iso-C14) + CoA in the cytosol. isotetradecanoyl-glycerol-3-phosphate O-acyltransferase (EC 2.3.1.15), encoded by SEEE1795_RS37730 or (SEEE1795_RS35680 and SEEE1795_RS28625).
- 1-isotetradecanoyl-sn-glycerol 3-phosphate (12-methyl-tridecanoyl, iso-C14) + fa1coa,Iso-C14:0 CoA Isotetradecanoyl-CoA → CoA + H+ + 1,2-diisotetradecanoyl-sn-glycerol 3-phosphate (12-methyl-tridecanoyl, iso-C14) in the cytosol. isotetradecanoyl-1-acylglycerol-3-phosphate O-acyltransferase (EC 2.3.1.51), encoded by SEEE1795_RS35515.
- CTP + H+ + 1,2-diisotetradecanoyl-sn-glycerol 3-phosphate (12-methyl-tridecanoyl, iso-C14) → CDP-1,2-diisotetradecanoylglycerol (12-methyl-tridecanoyl, iso-C14) + Diphosphate in the cytosol. isotetradecanoyl-phosphatidate cytidylyltransferase (EC 2.7.7.41), encoded by SEEE1795_RS27475.
- CDP-1,2-diisotetradecanoylglycerol (12-methyl-tridecanoyl, iso-C14) + Glycerol 3-phosphate → CMP + H+ + Phosphatidylglycerophosphate (12-methyltridecanoyl, iso-C14) in the cytosol. isotetradecanoyl-CDPdiacylglycerolsn-glycerol-3-phosphate 3-phosphatidyltransferase (EC 2.7.8.5), encoded by SEEE1795_RS44190.
- H2O + Phosphatidylglycerophosphate (12-methyltridecanoyl, iso-C14) → Phosphatidylglycerol (12-methyltridecanoyl, iso-C14) + phosphate in the cytosol. isotetradecanoyl-Phosphatidylglycerophosphate phosphohydrolase (EC 3.1.3.27), encoded by SEEE1795_RS31165 or SEEE1795_RS41245.
- CDP-1,2-diisotetradecanoylglycerol (12-methyl-tridecanoyl, iso-C14) + L-serine → CMP + H+ + Phosphatidylserine (12-methyl-tridecanoyl, iso-C14) in the cytosol. isotetradecanoyl-CDPdiacylglycerol-serine O-phosphatidyltransferase (EC 2.7.8.8), encoded by SEEE1795_RS27325.
- H+ + Phosphatidylserine (12-methyl-tridecanoyl, iso-C14) → CO2 + Phosphatidylethanolamine (12-methyl-tridecanoyl, iso-C14) in the cytosol. isotetradecanoyl-phosphatidylserine decarboxylase (EC 4.1.1.65), encoded by SEEE1795_RS38265.
- Glycerol 3-phosphate + H+ + fa3coa,Iso-C15:0 CoA Isopentadecanoyl-CoA → 1-isopentadecanoyl-sn-glycerol 3-phosphate (13-methyl-tetradecanoyl, iso-C15) + CoA in the cytosol. isopentadecanoyl-glycerol-3-phosphate O-acyltransferase (EC 2.3.1.15), encoded by SEEE1795_RS37730 or (SEEE1795_RS28625 and SEEE1795_RS35680).
- 1-isopentadecanoyl-sn-glycerol 3-phosphate (13-methyl-tetradecanoyl, iso-C15) + fa3coa,Iso-C15:0 CoA Isopentadecanoyl-CoA → CoA + H+ + 1,2-diisopentadecanoyl-sn-glycerol 3-phosphate (13-methyl-tetradecanoyl, iso-C15) in the cytosol. isopentadecanoyl-1-acylglycerol-3-phosphate O-acyltransferase (EC 2.3.1.51), encoded by SEEE1795_RS35515.
- CTP + H+ + 1,2-diisopentadecanoyl-sn-glycerol 3-phosphate (13-methyl-tetradecanoyl, iso-C15) → CDP-1,2-diisopentadecanoylglycerol (13-methyl-tetradecanoyl, iso-C15) + Diphosphate in the cytosol. isopentadecanoyl-phosphatidate cytidylyltransferase (EC 2.7.7.41), encoded by SEEE1795_RS27475.
- CDP-1,2-diisopentadecanoylglycerol (13-methyl-tetradecanoyl, iso-C15) + Glycerol 3-phosphate → CMP + H+ + Phosphatidylglycerophosphate (13-methyltetradecanoyl, iso-C15) in the cytosol. isopentadecanoyl-CDPdiacylglycerolsn-glycerol-3-phosphate 3-phosphatidyltransferase (EC 2.7.8.5), encoded by SEEE1795_RS44190.
- H2O + Phosphatidylglycerophosphate (13-methyltetradecanoyl, iso-C15) → Phosphatidylglycerol (13-methyltetradecanoyl, iso-C15) + phosphate in the cytosol. isopentadecanoyl-Phosphatidylglycerophosphate phosphohydrolase (EC 3.1.3.27), encoded by SEEE1795_RS31165 or SEEE1795_RS41245.
- CDP-1,2-diisopentadecanoylglycerol (13-methyl-tetradecanoyl, iso-C15) + L-serine → CMP + H+ + Phosphatidylserine (13-methyl-tetradecanoyl, iso-C15) in the cytosol. isopentadecanoyl-CDPdiacylglycerol-serine O-phosphatidyltransferase (EC 2.7.8.8), encoded by SEEE1795_RS27325.
- H+ + Phosphatidylserine (13-methyl-tetradecanoyl, iso-C15) → CO2 + Phosphatidylethanolamine (13-methyl-tetradecanoyl, iso-C15) in the cytosol. isopentadecanoyl-phosphatidylserine decarboxylase (EC 4.1.1.65), encoded by SEEE1795_RS38265.
- Glycerol 3-phosphate + H+ + fa6coa,Iso-C16:0 CoA Isohexadecanoyl-CoA → 1-isohexadecanoyl-sn-glycerol 3-phosphate (14-methyl-pentadecanoyl, iso-C16) + CoA in the cytosol. isohexadecanoyl-glycerol-3-phosphate O-acyltransferase (EC 2.3.1.15), encoded by SEEE1795_RS37730 or (SEEE1795_RS28625 and SEEE1795_RS35680).
- 1-isohexadecanoyl-sn-glycerol 3-phosphate (14-methyl-pentadecanoyl, iso-C16) + fa6coa,Iso-C16:0 CoA Isohexadecanoyl-CoA → CoA + H+ + 1,2-diisohexadecanoyl-sn-glycerol 3-phosphate (14-methyl-pentadecanoyl, iso-C16) in the cytosol. isohexadecanoyl-1-acylglycerol-3-phosphate O-acyltransferase (EC 2.3.1.51), encoded by SEEE1795_RS35515.
- CTP + H+ + 1,2-diisohexadecanoyl-sn-glycerol 3-phosphate (14-methyl-pentadecanoyl, iso-C16) → CDP-1,2-diisohexadecanoylglycerol (14-methyl-pentadecanoyl, iso-C16) + Diphosphate in the cytosol. isohexadecanoyl-phosphatidate cytidylyltransferase (EC 2.7.7.41), encoded by SEEE1795_RS27475.
- CDP-1,2-diisohexadecanoylglycerol (14-methyl-pentadecanoyl, iso-C16) + Glycerol 3-phosphate → CMP + H+ + Phosphatidylglycerophosphate (14-methylpentadecanoyl, iso-C16) in the cytosol. isohexadecanoyl-CDPdiacylglycerolsn-glycerol-3-phosphate 3-phosphatidyltransferase (EC 2.7.8.5), encoded by SEEE1795_RS44190.
- H2O + Phosphatidylglycerophosphate (14-methylpentadecanoyl, iso-C16) → Phosphatidylglycerol (14-methylpentadecanoyl, iso-C16) + phosphate in the cytosol. isohexadecanoyl-Phosphatidylglycerophosphate phosphohydrolase (EC 3.1.3.27), encoded by SEEE1795_RS31165 or SEEE1795_RS41245.
- CDP-1,2-diisohexadecanoylglycerol (14-methyl-pentadecanoyl, iso-C16) + L-serine → CMP + H+ + Phosphatidylserine (14-methyl-pentadecanoyl, iso-C16) in the cytosol. isohexadecanoyl-CDPdiacylglycerol-serine O-phosphatidyltransferase (EC 2.7.8.8), encoded by SEEE1795_RS27325.
- H+ + Phosphatidylserine (14-methyl-pentadecanoyl, iso-C16) → CO2 + Phosphatidylethanolamine (14-methyl-pentadecanoyl, iso-C16) in the cytosol. isohexadecanoyl-phosphatidylserine decarboxylase (EC 4.1.1.65), encoded by SEEE1795_RS38265.
- Glycerol 3-phosphate + fa11coa, Iso-C17:0 CoA Isoheptadecanoyl-CoA → 1-isoheptadecanoyl-sn-glycerol 3-phosphate (15-methyl-hexadecanoyl, iso-C17) + CoA in the cytosol. isoheptadecanoyl-glycerol-3-phosphate O-acyltransferase (EC 2.3.1.15), encoded by SEEE1795_RS37730 or (SEEE1795_RS35680 and SEEE1795_RS28625).
- 1-isoheptadecanoyl-sn-glycerol 3-phosphate (15-methyl-hexadecanoyl, iso-C17) + fa11coa, Iso-C17:0 CoA Isoheptadecanoyl-CoA → CoA + 1,2-diisoheptadecanoyl-sn-glycerol 3-phosphate (15-methyl-hexadecanoyl, iso-C17) in the cytosol. isoheptadecanoyl-1-acylglycerol-3-phosphate O-acyltransferase (EC 2.3.1.51), encoded by SEEE1795_RS35515.
- CTP + H+ + 1,2-diisoheptadecanoyl-sn-glycerol 3-phosphate (15-methyl-hexadecanoyl, iso-C17) → CDP-1,2-diisoheptadecanoylglycerol (15-methyl-hexadecanoyl, iso-C17) + Diphosphate in the cytosol. isoheptadecanoyl-phosphatidate cytidylyltransferase (EC 2.7.7.41), encoded by SEEE1795_RS27475.
- CDP-1,2-diisoheptadecanoylglycerol (15-methyl-hexadecanoyl, iso-C17) + Glycerol 3-phosphate → CMP + H+ + Phosphatidylglycerophosphate (15-methyl-hexadecanoyl, iso-C17) in the cytosol. isoheptadecanoyl-CDPdiacylglycerolsn-glycerol-3-phosphate 3-phosphatidyltransferase (EC 2.7.8.5), encoded by SEEE1795_RS44190.
- H2O + Phosphatidylglycerophosphate (15-methyl-hexadecanoyl, iso-C17) → Phosphatidylglycerol (15-methyl-hexadecanoyl, iso-C17) + phosphate in the cytosol. isoheptadecanoyl-Phosphatidylglycerophosphate phosphohydrolase (EC 3.1.3.27), encoded by SEEE1795_RS31165 or SEEE1795_RS41245.
- CDP-1,2-diisoheptadecanoylglycerol (15-methyl-hexadecanoyl, iso-C17) + L-serine → CMP + H+ + Phosphatidylserine (15-methyl-hexadecanoyl, iso-C17) in the cytosol. isoheptadecanoyl-CDPdiacylglycerol-serine O-phosphatidyltransferase (EC 2.7.8.8), encoded by SEEE1795_RS27325.
- H+ + Phosphatidylserine (15-methyl-hexadecanoyl, iso-C17) → CO2 + Phosphatidylethanolamine (15-methyl-hexadecanoyl, iso-C17) in the cytosol. isoheptadecanoyl-phosphatidylserine decarboxylase (EC 4.1.1.65), encoded by SEEE1795_RS38265.
- Glycerol 3-phosphate + NAD+ ⇌ Dihydroxyacetone phosphate + H+ + NADH in the cytosol. Glycerol-3-Phosphate Dehydrogenase (NAD) (EC 1.1.1.94), encoded by SEEE1795_RS33215.
- Glycerol 3-phosphate + NADP+ → Dihydroxyacetone phosphate + H+ + NADPH in the cytosol. glycerol-3-phosphate dehydrogenase (NADP) (EC 1.1.1.94), encoded by SEEE1795_RS33215.
- Glycerol 3-phosphate + Ubiquinone-8 → Dihydroxyacetone phosphate + Ubiquinol-8 in the cytosol. glycerol-3-phosphate dehydrogenase (ubiquinone-8) (EC 1.1.99.5), encoded by SEEE1795_RS25670 or (SEEE1795_RS26760 and SEEE1795_RS26755).
- Glycerol 3-phosphate + Menaquinone 8 → Dihydroxyacetone phosphate + Menaquinol 8 in the cytosol. glycerol-3-phosphate dehydrogenase (menaquinone-8) (EC 1.1.99.5), encoded by SEEE1795_RS25670 or (SEEE1795_RS26760 and SEEE1795_RS26755).
- 2-Demethylmenaquinone 8 + Glycerol 3-phosphate → 2-Demethylmenaquinol 8 + Dihydroxyacetone phosphate in the cytosol. glycerol-3-phosphate dehydrogenase (demethylmenaquinone-8) (EC 1.1.99.5), encoded by SEEE1795_RS25670 or (SEEE1795_RS26760 and SEEE1795_RS26755).
- FAD + Glycerol 3-phosphate → Dihydroxyacetone phosphate + FADH2 in the cytosol. glycerol 3 phosphate dehydrogenase FAD irreversible, encoded by SEEE1795_RS26755 or SEEE1795_RS25670 or SEEE1795_RS26760.
- CDP-1,2-ditetradecanoylglycerol + L-serine → CMP + H+ + phosphatidylserine (ditetradecanoyl, n-C14:0) in the cytosol. Phosphatidylserine syntase (n-C14:0) (EC 2.7.8.8), encoded by SEEE1795_RS27325.
- H+ + phosphatidylserine (ditetradecanoyl, n-C14:0) → CO2 + phosphatidylethanolamine (ditetradecanoyl, n-C14:0) in the cytosol. Phosphatidylserine decarboxylase (n-C14:0) (EC 4.1.1.65), encoded by SEEE1795_RS38265.
- ATP + CoA + Pimelate → AMP + Pimeloyl-CoA + Diphosphate in the cytosol. 6-carboxyhexanoate-CoA ligase (EC 6.2.1.14), no gene assigned.
- 1,2-Diacyl-sn-glycerol (didodecanoyl, n-C12:0) + ATP → ADP + H+ + 1,2-didodecanoyl-sn-glycerol 3-phosphate in the cytosol. diacylglycerol kinase (n-C12:0) (EC 2.7.1.107), encoded by SEEE1795_RS37735.
- 1,2-Diacyl-sn-glycerol (ditetradecanoyl, n-C14:0) + ATP → ADP + H+ + 1,2-ditetradecanoyl-sn-glycerol 3-phosphate in the cytosol. diacylglycerol kinase (n-C14:0) (EC 2.7.1.107), encoded by SEEE1795_RS37735.
- 1,2-Diacyl-sn-glycerol (ditetradec-7-enoyl, n-C14:1) + ATP → ADP + H+ + 1,2-ditetradec-7-enoyl-sn-glycerol 3-phosphate in the cytosol. diacylglycerol kinase (n-C14:1) (EC 2.7.1.107), encoded by SEEE1795_RS37735.
- 1,2-Diacyl-sn-glycerol (dihexadecanoyl, n-C16:0) + ATP → ADP + H+ + 1,2-dihexadecanoyl-sn-glycerol 3-phosphate in the cytosol. diacylglycerol kinase (n-C16:0) (EC 2.7.1.107), encoded by SEEE1795_RS37735.
- 1,2-Diacyl-sn-glycerol (dihexadec-9-enoyl, n-C16:1) + ATP → ADP + H+ + 1,2-dihexadec-9-enoyl-sn-glycerol 3-phosphate in the cytosol. diacylglycerol kinase (n-C16:1) (EC 2.7.1.107), encoded by SEEE1795_RS37735.
- 1,2-Diacyl-sn-glycerol (dioctadecanoyl, n-C18:0) + ATP → ADP + H+ + 1,2-dioctadecanoyl-sn-glycerol 3-phosphate in the cytosol. diacylglycerol kinase (n-C18:0) (EC 2.7.1.107), encoded by SEEE1795_RS37735.
- 1,2-Diacyl-sn-glycerol (dioctadec-11-enoyl, n-C18:1) + ATP → ADP + H+ + 1,2-dioctadec-11-enoyl-sn-glycerol 3-phosphate in the cytosol. diacylglycerol kinase (n-C18:1) (EC 2.7.1.107), encoded by SEEE1795_RS37735.
- sn-Glycero-3-phosphocholine + H2O → Choline + Glycerol 3-phosphate + H+ in the cytosol. Glycerophosphodiester Phosphodiesterase (Glycerophosphocholine) (EC 3.1.4.2, 3.1.4.46), encoded by SEEE1795_RS25540 or SEEE1795_RS26770.
- 1,2-Dianteisoheptadecanoyl-sn-glycerol + ATP → ADP + H+ + 1,2-dianteisoheptadecanoyl-sn-glycerol 3-phosphate (14-methyl-hexadecanoyl, anteiso-C17) in the cytosol. anteisoheptadecanoyl-Diacylglycerol kinase (EC 2.7.1.107), encoded by SEEE1795_RS37735.
- 1,2-Dianteisopentadecanoyl-sn-glycerol + ATP → ADP + H+ + 1,2-dianteisopentadecanoyl-sn-glycerol 3-phosphate (12-methyl-tetradecanoyl, anteiso-C15) in the cytosol. anteisopentadecanoyl-Diacylglycerol kinase (EC 2.7.1.107), encoded by SEEE1795_RS37735.
- 1,2-Diisoheptadecanoyl-sn-glycerol + ATP → ADP + H+ + 1,2-diisoheptadecanoyl-sn-glycerol 3-phosphate (15-methyl-hexadecanoyl, iso-C17) in the cytosol. isoheptadecanoyl-Diacylglycerol kinase (EC 2.7.1.107), encoded by SEEE1795_RS37735.
- 1,2-Diisohexadecanoyl-sn-glycerol + ATP → ADP + H+ + 1,2-diisohexadecanoyl-sn-glycerol 3-phosphate (14-methyl-pentadecanoyl, iso-C16) in the cytosol. isohexadecanoyl-Diacylglycerol kinase (EC 2.7.1.107), encoded by SEEE1795_RS37735.
- 1,2-Diisopentadecanoyl-sn-glycerol + ATP → ADP + H+ + 1,2-diisopentadecanoyl-sn-glycerol 3-phosphate (13-methyl-tetradecanoyl, iso-C15) in the cytosol. isopentadecanoyl-Diacylglycerol kinase (EC 2.7.1.107), encoded by SEEE1795_RS37735.
- 1,2-Diisotetradecanoyl-sn-glycerol + ATP → ADP + H+ + 1,2-diisotetradecanoyl-sn-glycerol 3-phosphate (12-methyl-tridecanoyl, iso-C14) in the cytosol. isotetradecanoyl-Diacylglycerol kinase (EC 2.7.1.107), encoded by SEEE1795_RS37735.
- 1-Acyl-sn-glycero-3-phosphoethanolamine (n-C12:0) + H2O → laurate + sn-Glycero-3-phosphoethanolamine + H+ in the cytosol. Lysophospholipase L1 (2-acylglycerophosphoethanolamine, n-C12:0) (EC 3.1.1.5), encoded by SEEE1795_RS36900.
- sn-Glycero-3-phosphoethanolamine + H2O → Ethanolamine + Glycerol 3-phosphate + H+ in the cytosol. Glycerophosphodiester phosphodiesterase (Glycerophosphoethanolamine) (EC 3.1.4.46), encoded by SEEE1795_RS25540 or SEEE1795_RS26770.
- 1-Acyl-sn-glycero-3-phosphoethanolamine (n-C14:0) + H2O → sn-Glycero-3-phosphoethanolamine + H+ + tetradecanoate (n-C14:0) in the cytosol. Lysophospholipase L1 (2-acylglycerophosphoethanolamine, n-C14:0) (EC 3.1.1.5), encoded by SEEE1795_RS36900.
- 1-Acyl-sn-glycero-3-phosphoethanolamine (n-C14:1) + H2O → sn-Glycero-3-phosphoethanolamine + H+ + tetradecenoate (n-C14:1) in the cytosol. Lysophospholipase L1 (2-acylglycerophosphoethanolamine, n-C14:1) (EC 3.1.1.5), encoded by SEEE1795_RS36900.
- 1-Acyl-sn-glycero-3-phosphoethanolamine (n-C16:0) + H2O → sn-Glycero-3-phosphoethanolamine + H+ + Hexadecanoate (n-C16:0) in the cytosol. Lysophospholipase L1 (2-acylglycerophosphoethanolamine, n-C16:0) (EC 3.1.1.5), encoded by SEEE1795_RS36900.
- 1-Acyl-sn-glycero-3-phosphoethanolamine (n-C16:1) + H2O → sn-Glycero-3-phosphoethanolamine + H+ + Hexadecenoate (n-C16:1) in the cytosol. Lysophospholipase L1 (2-acylglycerophosphoethanolamine, n-C16:1) (EC 3.1.1.5), encoded by SEEE1795_RS36900.
- 1-Acyl-sn-glycero-3-phosphoethanolamine (n-C18:0) + H2O → sn-Glycero-3-phosphoethanolamine + H+ + octadecanoate (n-C18:0) in the cytosol. Lysophospholipase L1 (2-acylglycerophosphoethanolamine, n-C18:0) (EC 3.1.1.5), encoded by SEEE1795_RS36900.
- 1-Acyl-sn-glycero-3-phosphoethanolamine (n-C18:1) + H2O → sn-Glycero-3-phosphoethanolamine + H+ + octadecenoate (n-C18:1) in the cytosol. Lysophospholipase L1 (2-acylglycerophosphoethanolamine, n-C18:1) (EC 3.1.1.5), encoded by SEEE1795_RS36900.
- 1-Acyl-sn-glycero-3-phosphoglycerol (n-C12:0) + H2O → laurate + Glycerophosphoglycerol + H+ in the cytosol. Lysophospholipase L1 (2-acylglycerophosphoglycerol, n-C12:0) (EC 3.1.1.5), encoded by SEEE1795_RS36900.
- Glycerophosphoglycerol + H2O → Glycerol 3-phosphate + Glycerol + H+ in the cytosol. Glycerophosphodiester phosphodiesterase (Glycerophosphoglycerol) (EC 3.1.4.46), encoded by SEEE1795_RS25540 or SEEE1795_RS26770.
- 1-Acyl-sn-glycero-3-phosphoglycerol (n-C14:0) + H2O → Glycerophosphoglycerol + H+ + tetradecanoate (n-C14:0) in the cytosol. Lysophospholipase L1 (2-acylglycerophosphoglycerol, n-C14:0) (EC 3.1.1.5), encoded by SEEE1795_RS36900.
- 1-Acyl-sn-glycero-3-phosphoglycerol (n-C14:1) + H2O → Glycerophosphoglycerol + H+ + tetradecenoate (n-C14:1) in the cytosol. Lysophospholipase L1 (2-acylglycerophosphoglycerol, n-C14:1) (EC 3.1.1.5), encoded by SEEE1795_RS36900.
- 1-Acyl-sn-glycero-3-phosphoglycerol (n-C16:0) + H2O → Glycerophosphoglycerol + H+ + Hexadecanoate (n-C16:0) in the cytosol. Lysophospholipase L1 (2-acylglycerophosphoglycerol, n-C16:0) (EC 3.1.1.5), encoded by SEEE1795_RS36900.
- 1-Acyl-sn-glycero-3-phosphoglycerol (n-C16:1) + H2O → Glycerophosphoglycerol + H+ + Hexadecenoate (n-C16:1) in the cytosol. Lysophospholipase L1 (2-acylglycerophosphoglycerol, n-C16:1) (EC 3.1.1.5), encoded by SEEE1795_RS36900.
- 1-Acyl-sn-glycero-3-phosphoglycerol (n-C18:0) + H2O → Glycerophosphoglycerol + H+ + octadecanoate (n-C18:0) in the cytosol. Lysophospholipase L1 (2-acylglycerophosphoglycerol, n-C18:0) (EC 3.1.1.5), encoded by SEEE1795_RS36900.
- 1-Acyl-sn-glycero-3-phosphoglycerol (n-C18:1) + H2O → Glycerophosphoglycerol + H+ + octadecenoate (n-C18:1) in the cytosol. Lysophospholipase L1 (2-acylglycerophosphoglycerol, n-C18:1) (EC 3.1.1.5), encoded by SEEE1795_RS36900.
- 2-dodecanoyl-sn-glycerol 3-phosphate + H2O → laurate + Glycerol 3-phosphate + 2 H+ in the cytosol. Lysophospholipase L2 (2-acylglycerophosphotidate, n-C12:0) (EC 3.1.1.5), encoded by SEEE1795_RS36900.
- 2-tetradecanoyl-sn-glycerol 3-phosphate + H2O → Glycerol 3-phosphate + 2 H+ + tetradecanoate (n-C14:0) in the cytosol. Lysophospholipase L2 (2-acylglycerophosphotidate, n-C14:0) (EC 3.1.1.5), encoded by SEEE1795_RS36900.
- 2-tetradec-7-enoyl-sn-glycerol 3-phosphate + H2O → Glycerol 3-phosphate + 2 H+ + tetradecenoate (n-C14:1) in the cytosol. Lysophospholipase L2 (2-acylglycerophosphotidate, n-C14:1) (EC 3.1.1.5), encoded by SEEE1795_RS36900.
- 2-hexadecanoyl-sn-glycerol 3-phosphate + H2O → Glycerol 3-phosphate + 2 H+ + Hexadecanoate (n-C16:0) in the cytosol. Lysophospholipase L2 (2-acylglycerophosphotidate, n-C16:0) (EC 3.1.1.5), encoded by SEEE1795_RS36900.
- 2-hexadec-9-enoyl-sn-glycerol 3-phosphate + H2O → Glycerol 3-phosphate + 2 H+ + Hexadecenoate (n-C16:1) in the cytosol. Lysophospholipase L2 (2-acylglycerophosphotidate, n-C16:1) (EC 3.1.1.5), encoded by SEEE1795_RS36900.
- 2-octadecanoyl-sn-glycerol 3-phosphate + H2O → Glycerol 3-phosphate + 2 H+ + octadecanoate (n-C18:0) in the cytosol. Lysophospholipase L2 (2-acylglycerophosphotidate, n-C18:0) (EC 3.1.1.5), encoded by SEEE1795_RS36900.
- 2-octadec-11-enoyl-sn-glycerol 3-phosphate + H2O → Glycerol 3-phosphate + 2 H+ + octadecenoate (n-C18:1) in the cytosol. Lysophospholipase L2 (2-acylglycerophosphotidate, n-C18:1) (EC 3.1.1.5), encoded by SEEE1795_RS36900.
- 2-Acyl-sn-glycero-3-phosphoethanolamine (n-C12:0) + H2O → laurate + sn-Glycero-3-phosphoethanolamine + H+ in the cytosol. Lysophospholipase L2 (2-acylglycerophosphoethanolamine, n-C12:0) (EC 3.1.1.5), encoded by SEEE1795_RS36900.
- 2-Acyl-sn-glycero-3-phosphoethanolamine (n-C14:0) + H2O → sn-Glycero-3-phosphoethanolamine + H+ + tetradecanoate (n-C14:0) in the cytosol. Lysophospholipase L2 (2-acylglycerophosphoethanolamine, n-C14:0) (EC 3.1.1.5), encoded by SEEE1795_RS36900.
- 2-Acyl-sn-glycero-3-phosphoethanolamine (n-C14:1) + H2O → sn-Glycero-3-phosphoethanolamine + H+ + tetradecenoate (n-C14:1) in the cytosol. Lysophospholipase L2 (2-acylglycerophosphoethanolamine, n-C14:1) (EC 3.1.1.5), encoded by SEEE1795_RS36900.
- 2-Acyl-sn-glycero-3-phosphoethanolamine (n-C16:0) + H2O → sn-Glycero-3-phosphoethanolamine + H+ + Hexadecanoate (n-C16:0) in the cytosol. Lysophospholipase L2 (2-acylglycerophosphoethanolamine, n-C16:0) (EC 3.1.1.5), encoded by SEEE1795_RS36900.
- 2-Acyl-sn-glycero-3-phosphoethanolamine (n-C16:1) + H2O → sn-Glycero-3-phosphoethanolamine + H+ + Hexadecenoate (n-C16:1) in the cytosol. Lysophospholipase L2 (2-acylglycerophosphoethanolamine, n-C16:1) (EC 3.1.1.5), encoded by SEEE1795_RS36900.
- 2-Acyl-sn-glycero-3-phosphoethanolamine (n-C18:0) + H2O → sn-Glycero-3-phosphoethanolamine + H+ + octadecanoate (n-C18:0) in the cytosol. Lysophospholipase L2 (2-acylglycerophosphoethanolamine, n-C18:0) (EC 3.1.1.5), encoded by SEEE1795_RS36900.
- 2-Acyl-sn-glycero-3-phosphoethanolamine (n-C18:1) + H2O → sn-Glycero-3-phosphoethanolamine + H+ + octadecenoate (n-C18:1) in the cytosol. Lysophospholipase L2 (2-acylglycerophosphoethanolamine, n-C18:1) (EC 3.1.1.5), encoded by SEEE1795_RS36900.
- 2-Acyl-sn-glycero-3-phosphoglycerol (n-C12:0) + H2O → laurate + Glycerophosphoglycerol + H+ in the cytosol. Lysophospholipase L2 (2-acylglycerophosphoglycerol, n-C12:0) (EC 3.1.1.5), encoded by SEEE1795_RS36900.
- 2-Acyl-sn-glycero-3-phosphoglycerol (n-C14:0) + H2O → Glycerophosphoglycerol + H+ + tetradecanoate (n-C14:0) in the cytosol. Lysophospholipase L2 (2-acylglycerophosphoglycerol, n-C14:0) (EC 3.1.1.5), encoded by SEEE1795_RS36900.
- 2-Acyl-sn-glycero-3-phosphoglycerol (n-C14:1) + H2O → Glycerophosphoglycerol + H+ + tetradecenoate (n-C14:1) in the cytosol. Lysophospholipase L2 (2-acylglycerophosphoglycerol, n-C14:1) (EC 3.1.1.5), encoded by SEEE1795_RS36900.
- 2-Acyl-sn-glycero-3-phosphoglycerol (n-C16:0) + H2O → Glycerophosphoglycerol + H+ + Hexadecanoate (n-C16:0) in the cytosol. Lysophospholipase L2 (2-acylglycerophosphoglycerol, n-C16:0) (EC 3.1.1.5), encoded by SEEE1795_RS36900.
- 2-Acyl-sn-glycero-3-phosphoglycerol (n-C16:1) + H2O → Glycerophosphoglycerol + H+ + Hexadecenoate (n-C16:1) in the cytosol. Lysophospholipase L2 (2-acylglycerophosphoglycerol, n-C16:1) (EC 3.1.1.5), encoded by SEEE1795_RS36900.
- 2-Acyl-sn-glycero-3-phosphoglycerol (n-C18:0) + H2O → Glycerophosphoglycerol + H+ + octadecanoate (n-C18:0) in the cytosol. Lysophospholipase L2 (2-acylglycerophosphoglycerol, n-C18:0) (EC 3.1.1.5), encoded by SEEE1795_RS36900.
- 2-Acyl-sn-glycero-3-phosphoglycerol (n-C18:1) + H2O → Glycerophosphoglycerol + H+ + octadecenoate (n-C18:1) in the cytosol. Lysophospholipase L2 (2-acylglycerophosphoglycerol, n-C18:1) (EC 3.1.1.5), encoded by SEEE1795_RS36900.